Amino sugar and nucleotide sugar metabolism - Zymomonas mobilis subsp. mobilis ATCC 29191
KEGG pathway zmb00520
Organism: Zymomonas mobilis subsp. mobilis ATCC 29191 (Prokaryotes > Bacteria > Alphaproteobacteria > Zymomonas)
The steps and any description are KEGG's general ones. This genome's genes are matched to them by orthology.
Class: Metabolism > Glycan biosynthesis and metabolism

UDP-MurNAc biosynthesis, Fru-6P => UDP-MurNAc (module M00995, complete in this genome):
1. D-Fructose 6-phosphate => D-Glucosamine 6-phosphate. L-Glutamine + D-Fructose 6-phosphate <=> L-Glutamate + D-Glucosamine 6-phosphate (R00768, EC 2.6.1.16). Catalysed by glutamine---fructose-6-phosphate transaminase (isomerizing): ZZ6_1146.
2. D-Glucosamine 6-phosphate <=> alpha-D-Glucosamine 1-phosphate. alpha-D-Glucosamine 1-phosphate <=> D-Glucosamine 6-phosphate (R02060, EC 5.4.2.10). Catalysed by phosphoglucosamine mutase: ZZ6_0308.
3. alpha-D-Glucosamine 1-phosphate => N-Acetyl-alpha-D-glucosamine 1-phosphate. Acetyl-CoA + alpha-D-Glucosamine 1-phosphate <=> CoA + N-Acetyl-alpha-D-glucosamine 1-phosphate (R05332, EC 2.3.1.157). Catalysed by bifunctional UDP-N-acetylglucosamine pyrophosphorylase / glucosamine-1-phosphate N-acetyltransferase: ZZ6_0768.
4. N-Acetyl-alpha-D-glucosamine 1-phosphate => UDP-N-acetyl-alpha-D-glucosamine. UTP + N-Acetyl-alpha-D-glucosamine 1-phosphate <=> Diphosphate + UDP-N-acetyl-alpha-D-glucosamine (R00416, EC 2.7.7.23). Catalysed by bifunctional UDP-N-acetylglucosamine pyrophosphorylase / glucosamine-1-phosphate N-acetyltransferase: ZZ6_0768.
5. UDP-N-acetyl-alpha-D-glucosamine => UDP-N-acetyl-3-(1-carboxyvinyl)-D-glucosamine. Phosphoenolpyruvate + UDP-N-acetyl-alpha-D-glucosamine <=> UDP-N-acetyl-3-(1-carboxyvinyl)-D-glucosamine + Orthophosphate (R00660, EC 2.5.1.7). Catalysed by UDP-N-acetylglucosamine 1-carboxyvinyltransferase: ZZ6_1393.
6. UDP-N-acetyl-3-(1-carboxyvinyl)-D-glucosamine => UDP-N-acetylmuramate. UDP-N-acetylmuramate + NAD+ <=> UDP-N-acetyl-3-(1-carboxyvinyl)-D-glucosamine + NADH + H+ (R03191, EC 1.3.1.98). Catalysed by UDP-N-acetylmuramate dehydrogenase: ZZ6_0459. Alternatively: UDP-N-acetylmuramate + NADP+ <=> UDP-N-acetyl-3-(1-carboxyvinyl)-D-glucosamine + NADPH + H+ (R03192, EC 1.3.1.98). Catalysed by UDP-N-acetylmuramate dehydrogenase: ZZ6_0459.

UDP-GlcA/GalA biosynthesis, UDP-Glc => UDP-GlcA => UDP-GalA (module M00999, complete in this genome):
1. UDP-glucose => UDP-glucuronate. UDP-glucose + H2O + 2 NAD+ <=> UDP-glucuronate + 2 NADH + 2 H+ (R00286, EC 1.1.1.22). Catalysed by UDPglucose 6-dehydrogenase: ZZ6_0474.
2. UDP-glucuronate <=> UDP-D-galacturonate (R01385, EC 5.1.3.6). Catalysed by UDP-glucuronate 4-epimerase: ZZ6_0360.

UDP-Glc biosynthesis, Glc => UDP-Glc (module M00549, partly present):
1. alpha-D-Glucose => alpha-D-Glucose 6-phosphate. ATP + alpha-D-Glucose <=> ADP + alpha-D-Glucose 6-phosphate (R01786, EC 2.7.1.2). Catalysed by glucokinase: ZZ6_0879.
2. alpha-D-Glucose 6-phosphate <=> D-Glucose 1-phosphate. Reaction R00959. No gene is listed for this step.
3. D-Glucose 1-phosphate <=> UDP-glucose. UTP + D-Glucose 1-phosphate <=> Diphosphate + UDP-glucose (R00289, EC 2.7.7.9). Catalysed by UTP--glucose-1-phosphate uridylyltransferase: ZZ6_1357.

UDP-MurNAc biosynthesis, anhMurNAc => UDP-MurNAc (module M00996, partly present):
1. 1,6-Anhydro-N-acetyl-beta-muramate => N-Acetylmuramic acid 6-phosphate. ATP + 1,6-Anhydro-N-acetyl-beta-muramate + H2O <=> ADP + N-Acetylmuramic acid 6-phosphate (R12755, EC 2.7.1.170). Catalysed by anhydro-N-acetylmuramic acid kinase: ZZ6_1472.
2. N-Acetylmuramic acid 6-phosphate => N-Acetylmuramate. Reaction R11785. No gene is listed for this step.
3. N-Acetylmuramate => N-Acetylmuramic acid alpha-1-phosphate. Reaction R11024. No gene is listed for this step.
4. N-Acetylmuramic acid alpha-1-phosphate => UDP-N-acetylmuramate. N-Acetylmuramic acid alpha-1-phosphate + UTP <=> UDP-N-acetylmuramate + Diphosphate (R11025, EC 2.7.7.99). Catalysed by N-acetyl-alpha-D-muramate 1-phosphate uridylyltransferase: ZZ6_0221.

GDP-Man biosynthesis, Man => GDP-Man (module M01015, partly present):
1. D-Mannose => D-Mannose 6-phosphate. Reaction R01326. No gene is listed for this step.
2. D-Mannose 6-phosphate <=> D-Mannose 1-phosphate (R01818, EC 5.4.2.8). Catalysed by phosphomannomutase: ZZ6_0906.
3. D-Mannose 1-phosphate <=> GDP-mannose. GTP + D-Mannose 1-phosphate <=> Diphosphate + GDP-mannose (R00885, EC 2.7.7.13). Catalysed by mannose-1-phosphate guanylyltransferase: ZZ6_0099.

Further reactions:
  UDP-glucose <=> UDP-alpha-D-galactose (R00291, EC 5.1.3.2). Catalysed by UDP-glucose 4-epimerase: ZZ6_1094.
  N-Acetyl-D-glucosamine 6-phosphate => D-Glucosamine 6-phosphate. N-Acetyl-D-glucosamine 6-phosphate + H2O <=> D-Glucosamine 6-phosphate + Acetate (R02059, EC 3.5.1.25). Catalysed by N-acetylglucosamine-6-phosphate deacetylase: ZZ6_0344.
  D-Glucosamine => D-Glucosamine 6-phosphate. ATP + D-Glucosamine <=> ADP + D-Glucosamine 6-phosphate (R01961, EC 2.7.1.8). Catalysed by glucosamine kinase: ZZ6_0162.
  Chitobiose => N-Acetyl-D-glucosamine. Chitobiose + H2O <=> 2 N-Acetyl-D-glucosamine (R00022, EC 3.2.1.52). Catalysed by beta-N-acetylhexosaminidase: ZZ6_0160.
  N-Acetylmuramic acid 6-phosphate <=> N-Acetyl-D-glucosamine 6-phosphate. (R)-Lactate + N-Acetyl-D-glucosamine 6-phosphate <=> N-Acetylmuramic acid 6-phosphate + H2O (R08555, EC 4.2.1.126). Catalysed by N-acetylmuramic acid 6-phosphate etherase: ZZ6_0057.
  alpha-D-Glucose 6-phosphate <=> beta-D-Fructose 6-phosphate (R02740, EC 5.3.1.9). Catalysed by glucose-6-phosphate isomerase: ZZ6_0123.
  alpha-D-Glucose 6-phosphate <=> D-Fructose 6-phosphate (R13199, EC 5.3.1.9). Catalysed by glucose-6-phosphate isomerase: ZZ6_0123.
  D-Mannose => D-Mannose 6-phosphate. Protein N(pi)-phospho-L-histidine + D-Mannose <=> Protein histidine + D-Mannose 6-phosphate (R02630, EC 2.7.1.191). Catalysed by mannose PTS system EIIA component: ZZ6_0025.
  D-Fructose => D-Fructose 6-phosphate. ATP + D-Fructose <=> ADP + D-Fructose 6-phosphate (R00760, EC 2.7.1.4). Catalysed by fructokinase: ZZ6_1399.

Modules complete in this genome:
  UDP-GlcNAc biosynthesis, prokaryotes, Fru-6P => UDP-GlcNAc (M00909)
  UDP-MurNAc biosynthesis, Fru-6P => UDP-MurNAc (M00995)
  UDP-GlcA/GalA biosynthesis, UDP-Glc => UDP-GlcA => UDP-GalA (M00999)
